One subsystem of iGC535_modified_cobra (hicsail/COMETS-web), a genome-scale metabolic model of an organism or community that the file does not name: 65 reactions and 25 genes.
The model file names no subsystems; reactions are grouped by the subsystem or pathway that their identifiers have in BiGG, VMH, KEGG or MetaCyc, so a group may be only a fragment of its pathway.

1. Adenylate kinase, EC 2.7.4.3
   AMP + ATP <-> 2 ADP  (cytosol)
   Genes: ALW85_RS10065

2. Adenine phosphoribosyltransferase, EC 2.4.2.7, 2.4.2.8
   Adenine + 5-Phospho-alpha-D-ribose 1-diphosphate -> AMP + Diphosphate  (cytosol)
   Genes: ALW85_RS00940

3. Cytidylate kinase (CMP), EC 2.7.4.14, 2.7.4.25
   ATP + CMP <-> ADP + CDP  (cytosol)
   Genes: ALW85_RS10210

4. Nucleoside-diphosphate kinase (ATP:CDP), EC 2.7.4.6
   ATP + CDP <-> ADP + CTP  (cytosol)
   Genes: ALW85_RS00760

5. Ribonucleoside triphosphate reductase  CTP, EC 1.17.4.2
   CTP + Reduced thioredoxin -> DCTP + H2O + Oxidized thioredoxin  (cytosol)
   Genes: ALW85_RS05390

6. Nucleoside-diphosphate kinase (ATP:dCDP), EC 2.7.4.6
   ATP + DCDP <-> ADP + DCTP  (cytosol)
   Genes: ALW85_RS00760

7. Nucleoside-triphosphatase (CTP), EC 3.6.1.15, 3.6.1.5
   CTP + H2O -> CDP + H+ + Phosphate  (cytosol)
   Genes: ALW85_RS00440

8. Pyruvate kinase(4), EC 2.7.1.40
   CDP + H+ + Phosphoenolpyruvate -> CTP + Pyruvate  (cytosol)
   Genes: ALW85_RS01715

9. Ribonucleoside-diphosphate reductase (CDP), EC 1.17.4.1
   CDP + Reduced thioredoxin -> DCDP + H2O + Oxidized thioredoxin  (cytosol)
   Genes: G_ALW85_RS12620 and ALW85_RS12625

10. Cytidylate kinase (dCMP), EC 2.7.4.13, 2.7.4.14, 2.7.4.25
   ATP + DCMP <-> ADP + DCDP  (cytosol)
   Genes: ALW85_RS07450

11. Ribonucleoside-diphosphate reductase (CDP) (glutaredoxin)
   CDP + Glutaredoxin (reduced) -> DCDP + H2O + Glutaredoxin (oxidized)  (cytosol)
   Genes: (G_ALW85_RS11555 and ALW85_RS12625) or (G_ALW85_RS09950 and ALW85_RS12625)

12. Deoxyguanylate kinase (dGMP:ATP), EC 2.7.4.12, 2.7.4.13, 2.7.4.8
   ATP + DGMP <-> ADP + DGDP  (cytosol)
   Genes: ALW85_RS11780

13. Nucleoside-diphosphate kinase (ATP:dGDP), EC 2.7.4.6
   ATP + DGDP <-> ADP + DGTP  (cytosol)
   Genes: ALW85_RS00760

14. Guanylate kinase (GMP:ATP), EC 2.7.4.8
   ATP + GMP <-> ADP + GDP  (cytosol)
   Genes: ALW85_RS11780

15. Nucleoside-diphosphate kinase (ATP:GDP), EC 2.7.4.6
   ATP + GDP <-> ADP + GTP  (cytosol)
   Genes: ALW85_RS00760

16. Nucleoside-diphosphate kinase (ATP:UDP), EC 2.7.4.6
   ATP + UDP <-> ADP + UTP  (cytosol)
   Genes: ALW85_RS00760

17. Nucleoside triphosphate pyrophosphorylase (utp), EC 3.6.1.8, 3.6.1.9
   H2O + UTP -> H+ + Diphosphate + UMP  (cytosol)
   Genes: ALW85_RS01465

18. UMP kinase, EC 2.7.4.14, 2.7.4.22, 2.7.4.4
   ATP + UMP <-> ADP + UDP  (cytosol)
   Genes: ALW85_RS08930

19. 5'-nucleotidase (UMP), EC 3.1.3.5
   H2O + UMP -> Phosphate + Uridine  (cytosol)
   Genes: ALW85_RS04970

20. Nicotinate-nucleotide adenylyltransferase, EC 2.7.7.1, 2.7.7.18
   ATP + H+ + Nicotinate D-ribonucleotide -> Deamino-NAD+ + Diphosphate  (cytosol)
   Genes: ALW85_RS01895

21. Ribonucleoside-diphosphate reductase (UDP), EC 1.17.4.1
   Reduced thioredoxin + UDP -> DUDP + H2O + Oxidized thioredoxin  (cytosol)
   Genes: G_ALW85_RS12620 and ALW85_RS12625

22. Uridylate kinase (dUMP), EC 2.7.4.13, 2.7.4.4, 2.7.4.9
   ATP + DUMP <-> ADP + DUDP  (cytosol)
   Genes: ALW85_RS11385

23. Nucleoside-diphosphate kinase (ATP:dUDP), EC 2.7.4.6
   ATP + DUDP <-> ADP + DUTP  (cytosol)
   Genes: ALW85_RS00760

24. DUTP diphosphatase, EC 3.6.1.-, 3.6.1.23, 3.6.1.9
   H2O + DUTP -> DUMP + H+ + Diphosphate  (cytosol)
   Genes: ALW85_RS07650

25. Thymidylate synthase, EC 2.1.1.45
   DUMP + 5,10-Methylenetetrahydrofolate -> 7,8-Dihydrofolate + DTMP  (cytosol)
   Genes: ALW85_RS02995

26. DTMP kinase, EC 2.7.4.12, 2.7.4.13, 2.7.4.9
   ATP + DTMP <-> ADP + DTDP  (cytosol)
   Genes: ALW85_RS11385

27. Nucleoside-diphosphate kinase (ATP:dTDP), EC 2.7.4.6
   ATP + DTDP <-> ADP + DTTP  (cytosol)
   Genes: ALW85_RS00760

28. Nucleoside triphosphate pyrophosphorylase (dttp), EC 3.6.1.19, 3.6.1.9
   DTTP + H2O -> DTMP + H+ + Diphosphate  (cytosol)
   Genes: ALW85_RS01880

29. 5'-nucleotidase (dTMP), EC 3.1.3.35, 3.1.3.5, 3.1.3.89
   DTMP + H2O -> Phosphate + Thymidine  (cytosol)
   Genes: ALW85_RS04970

30. RE2954
   DTDP + H+ + Phosphoenolpyruvate -> DTTP + Pyruvate  (cytosol)
   Genes: ALW85_RS01715

31. 5'-nucleotidase (dUMP), EC 3.1.3.5, 3.1.3.89
   DUMP + H2O -> Phosphate + Deoxyuridine  (cytosol)
   Genes: ALW85_RS04970

32. Ribonucleoside triphosphate reductase  ATP, EC 1.17.4.2
   ATP + Reduced thioredoxin -> DATP + H2O + Oxidized thioredoxin  (cytosol)
   Genes: ALW85_RS05390

33. Nucleoside-diphosphate kinase (ATP:dADP), EC 2.7.4.6
   ATP + DADP <-> ADP + DATP  (cytosol)
   Genes: ALW85_RS00760

34. Nucleoside triphosphate pyrophosphorylase (datp), EC 3.6.1.19, 3.6.1.9
   DATP + H2O -> DAMP + H+ + Diphosphate  (cytosol)
   Genes: ALW85_RS11770

35. Deoxyadenylate kinase, EC 2.7.4.11, 2.7.4.13, 2.7.4.3
   ATP + DAMP <-> ADP + DADP  (cytosol)
   Genes: ALW85_RS10065

36. 5'-nucleotidase (dAMP), EC 3.1.3.5, 3.1.3.89
   DAMP + H2O -> Phosphate + Deoxyadenosine  (cytosol)
   Genes: ALW85_RS04970

37. Ribonucleoside triphosphate reductase  GTP, EC 1.17.4.2
   GTP + Reduced thioredoxin -> DGTP + H2O + Oxidized thioredoxin  (cytosol)
   Genes: ALW85_RS05390

38. Adentylate kinase (GTP), EC 2.7.4.10, 2.7.4.4
   AMP + GTP <-> ADP + GDP  (cytosol)
   Genes: ALW85_RS10065

39. Adentylate kinase (ITP)
   AMP + ITP <-> ADP + IDP  (cytosol)
   Genes: ALW85_RS10065

40. ADPribose diphosphatase, EC 3.6.1.13
   H2O + ADPribose -> AMP + 2 H+ + Alpha-D-Ribose 5-phosphate  (cytosol)
   Genes: ALW85_RS12885

41. Ap4A synthetase, EC 2.7.7
   2 ATP + H+ -> Diphosphate + P1,P4-Bis(5'-adenosyl) tetraphosphate  (cytosol)
   Genes: ALW85_RS12280

42. Ap4A hydrolase, EC 3.6.1.41
   H2O + P1,P4-Bis(5'-adenosyl) tetraphosphate -> 2 ADP + 2 H+  (cytosol)
   Genes: ALW85_RS03220

43. Ap5A hydrolase, EC 3.6.1.61
   H2O + P1,P5-Bis(5'-adenosyl) pentaphosphate -> ADP + ATP + 2 H+  (cytosol)
   Genes: ALW85_RS03220

44. Gp4G hydrolase
   H2O + P1,P4-Bis(5'-guanosyl) tetraphosphate -> 2 GDP + 2 H+  (cytosol)
   Genes: ALW85_RS03220

45. 5'-nucleotidase (dCMP), EC 3.1.3.5, 3.1.3.89
   DCMP + H2O -> Phosphate + Deoxycytidine  (cytosol)
   Genes: ALW85_RS04970

46. 5'-nucleotidase (CMP), EC 3.1.3.5, 3.1.3.91
   CMP + H2O -> Phosphate + Cytidine  (cytosol)
   Genes: ALW85_RS04970

47. 5'-nucleotidase (AMP), EC 3.1.3.5
   AMP + H2O -> Phosphate + Adenosine  (cytosol)
   Genes: ALW85_RS04970

48. Adenosine kinase, EC 2.7.1.20, 2.7.1.74
   ATP + Adenosine -> ADP + AMP + H+  (cytosol)
   Genes: ALW85_RS10065

49. 5'-nucleotidase (dGMP), EC 3.1.3.5, 3.1.3.89
   DGMP + H2O -> Phosphate + Deoxyguanosine  (cytosol)
   Genes: ALW85_RS04970

50. 5'-nucleotidase (GMP), EC 3.1.3.5
   GMP + H2O -> Phosphate + Guanosine  (cytosol)
   Genes: ALW85_RS04970

51. Nucleoside-triphosphatase (ITP), EC 3.6.1, 3.6.1.5
   H2O + ITP -> H+ + Phosphate + IDP  (cytosol)
   Genes: ALW85_RS00440

52. Nucleoside-triphosphatase (GTP), EC 3.6.1.15, 3.6.1.5, 3.6.5.1
   GTP + H2O -> GDP + H+ + Phosphate  (cytosol)
   Genes: ALW85_RS00440

53. Nucleoside triphosphate pyrophosphorylase (ditp), EC 3.6.1.-, 3.6.1.66
   H2O + DITP(4-) -> H+ + Diphosphate + DIMP C10H12N4O7P  (cytosol)
   Genes: ALW85_RS01465

54. 5'-nucleotidase (dIMP)
   H2O + DIMP C10H12N4O7P -> Phosphate + Deoxyinosine  (cytosol)
   Genes: ALW85_RS04970

55. Nucleoside triphosphate pyrophosphorylase (xtp), EC 3.6.1.-, 3.6.1.66
   H2O + XTP -> H+ + Diphosphate + Xanthosine 5'-phosphate  (cytosol)
   Genes: ALW85_RS01465

56. 5'-nucleotidase (XMP), EC 3.1.3.5
   H2O + Xanthosine 5'-phosphate -> Phosphate + Xanthosine  (cytosol)
   Genes: ALW85_RS04970

57. Nucleoside triphosphate pyrophosphorylase (itp), EC 3.6.1.-, 3.6.1.8, 3.6.1.9
   H2O + ITP -> H+ + IMP + Diphosphate  (cytosol)
   Genes: ALW85_RS01465

58. 5'-nucleotidase (IMP), EC 3.1.3.5, 3.1.3.99
   H2O + IMP -> Phosphate + Inosine  (cytosol)
   Genes: ALW85_RS04970

59. Pyruvate kinase(2), EC 2.7.1.40
   H+ + Phosphoenolpyruvate + UDP -> Pyruvate + UTP  (cytosol)
   Genes: ALW85_RS01715

60. Pyruvate kinase(3), EC 2.7.1.40
   GDP + H+ + Phosphoenolpyruvate -> GTP + Pyruvate  (cytosol)
   Genes: ALW85_RS01715

61. Ribonucleoside-diphosphate reductase (ADP), EC 1.17.4.1
   ADP + Reduced thioredoxin -> DADP + H2O + Oxidized thioredoxin  (cytosol)
   Genes: G_ALW85_RS12620 and ALW85_RS12625

62. Ribonucleoside-diphosphate reductase (ADP) (glutaredoxin)
   ADP + Glutaredoxin (reduced) -> DADP + H2O + Glutaredoxin (oxidized)  (cytosol)

63. Ribonucleoside-diphosphate reductase (GDP), EC 1.17.4.1
   GDP + Reduced thioredoxin -> DGDP + H2O + Oxidized thioredoxin  (cytosol)
   Genes: G_ALW85_RS12620 and ALW85_RS12625

64. Ribonucleoside-diphosphate reductase (GDP) (glutaredoxin)
   GDP + Glutaredoxin (reduced) -> DGDP + H2O + Glutaredoxin (oxidized)  (cytosol)
   Genes: (G_ALW85_RS11555 and ALW85_RS12625) or (G_ALW85_RS09950 and ALW85_RS12625)

65. Ribonucleoside-diphosphate reductase (UDP) (glutaredoxin)
   UDP + Glutaredoxin (reduced) -> DUDP + H2O + Glutaredoxin (oxidized)  (cytosol)
   Genes: (G_ALW85_RS11555 and ALW85_RS12625) or (G_ALW85_RS09950 and ALW85_RS12625)

Genes: ALW85_RS10065, ALW85_RS00940, ALW85_RS10210, ALW85_RS07450, ALW85_RS11780, ALW85_RS11385, ALW85_RS00760, ALW85_RS01895, G_ALW85_RS12620, ALW85_RS12625, ALW85_RS05390, ALW85_RS02995, ALW85_RS08930, ALW85_RS12885, ALW85_RS03220, ALW85_RS12280, ALW85_RS07650, ALW85_RS04970, ALW85_RS00440, ALW85_RS01465, ALW85_RS01880, ALW85_RS01715, G_ALW85_RS11555, G_ALW85_RS09950, ALW85_RS11770

Subsystem: Nucleotide Salvage Pathway